One subsystem of 1262944.0 (lanl/friendlyNets), a genome-scale metabolic model of Roseburia sp. CAG:303: 3 reactions and 3 genes.
The model file names no subsystems; reactions are grouped by the subsystem or pathway that their identifiers have in BiGG, VMH, KEGG or MetaCyc, so a group may be only a fragment of its pathway.

1. alanine racemase, EC 5.1.1.1
   L-Alanine <=> D-Alanine  (cytosol)
   Genes: CDE53582.1

2. D-Alanine:2-oxoglutarate aminotransferase, EC 2.6.1.21
   D-Alanine + 2-Oxoglutarate <=> D-Glutamate + Pyruvate  (cytosol)
   Genes: CDE53272.1

3. D-AlanineD-Alanine ligase (ADP-forming), EC 6.3.2.4
   ATP + 2 D-Alanine => ADP + Phosphate + H+ + Ala-Ala  (cytosol)
   Genes: CDE54738.1

Subsystem: D-Alanine metabolism